Starch and sucrose metabolism in Brevibacillus laterosporus
Subsystem of Brevibacillus_laterosporus_GI-9_SEED_model (opencobra/COBRA.papers), a genome-scale metabolic model of Brevibacillus laterosporus. It holds 5 reactions and 4 genes.
The model file names no subsystems; reactions are grouped by the subsystem or pathway that their identifiers have in BiGG, VMH, KEGG or MetaCyc, so a group may be only a fragment of its pathway.

1. maltose glucohydrolase, EC 3.2.1.20
   H2O + Maltose => 2 D-Glucose  (cytosol_0)
   Genes: BLGI_RS07170

2. alpha,alpha-Trehalose-6-phosphate phosphoglucohydrolase, EC 3.2.1.122, 3.2.1.93
   H2O + Trehalose 6-phosphate <=> D-Glucose + D-glucose-6-phosphate  (cytosol_0)
   Genes: BLGI_RS01340

3. cellobiose glucohydrolase, EC 3.2.1.21
   H2O + CELB => 2 beta-D-Glucose  (cytosol_0)
   Genes: BLGI_RS20635

4. CTP alpha D glucose 1 phosphate cytidylyltransferase, EC 2.7.7.33
   CTP + Glucose-1-phosphate <=> PPi + CDP-glucose  (cytosol_0)
   Genes: BLGI_RS14155

5. cellobiose glucohydrolase, EC 3.2.1.21, 3.2.1.74
   H2O + CELB => 2 D-Glucose  (cytosol_0)
   Genes: BLGI_RS20635